Methane metabolism in Helicobacter pylori UM037
Subsystem of 1321939.6 (emmamglass/Bacterial_Pathogens_GENRE_Database), a genome-scale metabolic model of Helicobacter pylori UM037. It holds 5 reactions and 5 genes.
The model file names no subsystems; reactions are grouped by the subsystem or pathway that their identifiers have in BiGG, VMH, KEGG or MetaCyc, so a group may be only a fragment of its pathway.
Identifiers like hpyi:K750_07660 are KEGG genes, often of other species, which seem to stand in for this genome's matching genes.

1. Fructose-Bisphosphate Aldolase, Putative, EC 4.1.2.13
   Glyceraldehyde3-phosphate + Glycerone-phosphate ⇌ D-fructose-1,6-bisphosphate  (cytosol)
   Genes: hpyi:K750_07660

2. Fructose-1,6-Bisphosphatase, Putative / D-Fructose-1,6-Bisphosphate 1-Phosphohydrolase, Putative / Fbpase, Putative, EC 3.1.3.11
   H2O + D-fructose-1,6-bisphosphate ⇌ Phosphate + D-fructose-6-phosphate  (cytosol)
   Genes: hpyi:K750_00470

3. Hydrogen:Coenzyme F420 Oxidoreductase, EC 1.12.98.1
   Coenzyme F420 + H+ + H2 ⇌ Reduced coenzyme F420  (cytosol)
   Genes: mvo:Mvol_0588

4. Formate dehydrogenase (NADP+), EC 1.17.1.10, 1.2.1.43
   NADP + Formate → NADPH + CO2  (cytosol)
   Genes: geb:GM18_3695

5. 5,10-methylenetetrahydromethanopterin:glycine hydroxymethyltransferase, EC 2.1.2.-, 2.1.2.1
   H4MPT + L-Serine ⇌ 5,10-Methylenetetrahydromethanopterin + H2O + Glycine  (cytosol)
   Genes: hpyi:K750_07625

Genes: hpyi:K750_07660, hpyi:K750_00470, mvo:Mvol_0588, geb:GM18_3695, hpyi:K750_07625